One subsystem of META-1 (Salb-GEM), a genome-scale metabolic model of Streptomyces albus J1074: 4 reactions and 5 genes.

reaction | equation | compartment | EC | gene rule | PMID
trehalose synthase | alpha-maltose <-> alpha,alpha-trehalose | system | 5.4.99.16 | AGI87784.1 | -
maltokinase | alpha-maltose + ATP -> ADP + alpha-maltose 1-phosphate + H+ | system | 2.7.1.175 | AGI87785.1 | -
phosphoglucomutase;alpha-phosphoglucomutase | alpha-D-glucopyranose 1-phosphate <-> D-glucose-6-phosphate | system | 5.4.2.2 | AGI90346.1 or AGI91888.1 | -
ADP-glucose:D-glucose-6-phosphate 1-alpha-D-glucosyltransferase;alpha, alpha-trehalose-phosphate synthase [ADP-forming];ADP-glucose trehalose-6-phosphate synthase | ADP-alpha-D-glucose + D-glucose-6-phosphate -> ADP + H+ + alpha,alpha-trehalose 6-phosphate | system | 2.4.1.347 | AGI88770.1 | -

Subsystem: glycogen biosynthesis III (from alpha-maltose 1-phosphate)